UTI89 (PaulineGHG/aucomana): heme b biosynthesis I (aerobic)
Organism: an organism or community that the file does not name
4 reactions and 8 genes.

- protoheme + 2 H+ <-> protoporphyrin IX + Fe2+ in the cytosol. ferrochelatase (heme synthetase), encoded by UTI89_C0503.
- uroporphyrinogen-III + 4 H+ -> coproporphyrinogen III + 4 CO2 in the cytosol. uroporphyrinogen decarboxylase, encoded by UTI89_C3822.
- coproporphyrinogen III + 2 H+ + dioxygen -> protoporphyrinogen IX + 2 CO2 + 2 H2O in the cytosol. coproporphyrinogen III oxidase, aerobic, encoded by (UTI89_C2769) or (UTI89_C4034) or (UTI89_C3344) or (UTI89_C4456).
- protoporphyrinogen IX + 3 dioxygen -> protoporphyrin IX + 3 hydrogen peroxide in the cytosol. protoporphyrinogen oxidase, encoded by (UTI89_C4361) or (UTI89_C4435).